Lactobacillus rapi DSM 19907 = JCM 15042 (Tjmoutinho/Lactobacillus): Propanoate metabolism
Organism: Lentilactobacillus rapi DSM 19907 = JCM 15042
8 reactions and 13 genes.
The model file names no subsystems; reactions are grouped by the subsystem or pathway that their identifiers have in BiGG, VMH, KEGG or MetaCyc, so a group may be only a fragment of its pathway.

1. (S)-2-Methyl-3-oxopropanoyl-CoA:pyruvate carboxyltransferase (rxn00678_c), EC 2.1.3.1
   Pyruvate + D-methylmalonyl-CoA <=> Oxaloacetate + Propionyl-CoA  (cytosol)
   Genes: 1423795_._5_._peg_._1667

2. Malonyl-CoA:pyruvate carboxytransferase (rxn00258_c), EC 2.1.3.1
   Pyruvate + Malonyl-CoA <=> Acetyl-CoA + Oxaloacetate  (cytosol)
   Genes: 1423795_._5_._peg_._1667

3. propanoyl-CoA:phosphate propanoyltransferase (rxn00670_c), EC 2.3.1.-, 2.3.1.222, 2.3.1.8
   Phosphate + Propionyl-CoA <=> CoA + Propionyl phosphate  (cytosol)
   Genes: 1423795_._5_._peg_._2255

4. ATP:propanoate phosphotransferase (rxn00985_c), EC 2.7.2.1, 2.7.2.15
   ATP + Propionate <=> ADP + Propionyl phosphate  (cytosol)
   Genes: 1423795_._5_._peg_._1208 or 1423795_._5_._peg_._2681 or 1423795_._5_._peg_._497

5. Propane-1,2-diol hydro-lyase (rxn01709_c), EC 4.2.1.28
   1,2-Propanediol => H2O + Propanal  (cytosol)
   Genes: 1423795_._5_._peg_._2667 or 1423795_._5_._peg_._2669 or 1423795_._5_._peg_._2668

6. Propane-1,3-diol:NAD+ 1-oxidoreductase (rxn01710_c), EC 1.1.1.1, 1.1.1.202
   NADH + H+ + Propanal <=> NAD + Optal  (cytosol)
   Genes: 1423795_._5_._peg_._965

7. 3-oxopropanoate:NADP+ oxidoreductase (CoA-malonylating) (rxn00532_c), EC 1.2.1.-, 1.2.1.18, 1.2.1.75
   NADP + CoA + 3-Oxopropanoate <=> NADPH + H+ + Malonyl-CoA  (cytosol)
   Genes: 1423795_._5_._peg_._1132

8. 2-Hydroxybutyrate:NAD+ oxidoreductase (rxn00741_c), EC 1.1.1.27
   NAD + 2-Hydroxybutyrate <=> NADH + H+ + 2-Oxobutyrate  (cytosol)
   Genes: 1423795_._5_._peg_._1059 or 1423795_._5_._peg_._1560 or 1423795_._5_._peg_._1679